# Microbial metabolism in diverse environments - Bacteroides stercoris
KEGG pathway bste01120
Organism: Bacteroides stercoris (Prokaryotes > Bacteria > Bacteroidota > Bacteroides)
Derived from the reference map by orthology, which does not show that the pathway is active here.
Class: Pathway map

## Pentose phosphate pathway (Pentose phosphate cycle) (module M00004, complete in this genome)
(1) beta-D-Glucose 6-phosphate <=> D-Glucono-1,5-lactone 6-phosphate. beta-D-Glucose 6-phosphate + NADP+ <=> D-Glucono-1,5-lactone 6-phosphate + NADPH + H+ (R02736, EC 1.1.1.363, 1.1.1.49). Catalysed by glucose-6-phosphate 1-dehydrogenase: zwf (K6V31_00925). Alternatively: beta-D-Glucose 6-phosphate + NAD+ <=> D-Glucono-1,5-lactone 6-phosphate + NADH + H+ (R10907, EC 1.1.1.363). Catalysed by glucose-6-phosphate 1-dehydrogenase: zwf.
(2) D-Glucono-1,5-lactone 6-phosphate <=> 6-Phospho-D-gluconate. D-Glucono-1,5-lactone 6-phosphate + H2O <=> 6-Phospho-D-gluconate (R02035, EC 3.1.1.31). Catalysed by 6-phosphogluconolactonase: pgl (K6V31_00930).
(3) 6-Phospho-D-gluconate <=> D-Ribulose 5-phosphate. 6-Phospho-D-gluconate + NADP+ <=> D-Ribulose 5-phosphate + CO2 + NADPH + H+ (R01528, EC 1.1.1.44). Catalysed by 6-phosphogluconate dehydrogenase: gnd (K6V31_00920). Alternatively: 6-Phospho-D-gluconate + NAD+ <=> D-Ribulose 5-phosphate + CO2 + NADH + H+ (R10221, EC 1.1.1.343). Catalysed by 6-phosphogluconate dehydrogenase: gnd.
(4) D-Ribulose 5-phosphate <=> D-Xylulose 5-phosphate (R01529, EC 5.1.3.1). Catalysed by ribulose-phosphate 3-epimerase: rpe (K6V31_14285).
(5) From the product of step 3: D-Ribulose 5-phosphate <=> D-Ribose 5-phosphate. D-Ribose 5-phosphate <=> D-Ribulose 5-phosphate (R01056, EC 5.3.1.6). Catalysed by ribose 5-phosphate isomerase B: rpiB (K6V31_00340).
(6) D-Ribose 5-phosphate + D-Xylulose 5-phosphate <=> Sedoheptulose 7-phosphate + D-Glyceraldehyde 3-phosphate. Sedoheptulose 7-phosphate + D-Glyceraldehyde 3-phosphate <=> D-Ribose 5-phosphate + D-Xylulose 5-phosphate (R01641, EC 2.2.1.1). Catalysed by transketolase: K6V31_00345.
(7) Sedoheptulose 7-phosphate + D-Glyceraldehyde 3-phosphate <=> D-Erythrose 4-phosphate + D-Fructose 6-phosphate (R08575, EC 2.2.1.2). Catalysed by transaldolase: fsa (K6V31_15855).
(8) D-Erythrose 4-phosphate + D-Xylulose 5-phosphate <=> D-Fructose 6-phosphate + D-Glyceraldehyde 3-phosphate. D-Fructose 6-phosphate + D-Glyceraldehyde 3-phosphate <=> D-Erythrose 4-phosphate + D-Xylulose 5-phosphate (R01067, EC 2.2.1.1). Catalysed by transketolase: K6V31_00345.
(9) D-Fructose 6-phosphate <=> alpha-D-Glucose 6-phosphate. alpha-D-Glucose 6-phosphate <=> D-Fructose 6-phosphate (R13199, EC 5.3.1.9). Catalysed by glucose-6-phosphate isomerase: K6V31_07675; glucose-6-phosphate isomerase, archaeal: K6V31_10165, K6V31_10180.
(10) alpha-D-Glucose 6-phosphate <=> beta-D-Glucose 6-phosphate (R02739, EC 5.3.1.9). Catalysed by glucose-6-phosphate isomerase: K6V31_07675; glucose-6-phosphate isomerase, archaeal: K6V31_10165, K6V31_10180.

## Galacturonate degradation, bacteria, galacturonate => pyruvate + glyceraldehyde-3P (module M00631, complete in this genome)
(1) D-Galacturonate <=> D-Tagaturonate (R01983, EC 5.3.1.12). Catalysed by glucuronate isomerase: uxaC (K6V31_03035).
(2) D-Tagaturonate <=> D-Altronate. D-Altronate + NAD+ <=> D-Tagaturonate + NADH + H+ (R02555, EC 1.1.1.58). Catalysed by tagaturonate reductase: K6V31_03045.
(3) D-Altronate <=> 2-Dehydro-3-deoxy-D-gluconate. D-Altronate <=> 2-Dehydro-3-deoxy-D-gluconate + H2O (R01540, EC 4.2.1.7). Catalysed by altronate hydrolase: K6V31_03895.
(4) 2-Dehydro-3-deoxy-D-gluconate <=> 2-Dehydro-3-deoxy-6-phospho-D-gluconate. ATP + 2-Dehydro-3-deoxy-D-gluconate <=> ADP + 2-Dehydro-3-deoxy-6-phospho-D-gluconate (R01541, EC 2.7.1.45). Catalysed by 2-dehydro-3-deoxygluconokinase: K6V31_03885, K6V31_15945.
(5) 2-Dehydro-3-deoxy-6-phospho-D-gluconate <=> Pyruvate + D-Glyceraldehyde 3-phosphate. 2-Dehydro-3-deoxy-6-phospho-D-gluconate <=> D-Glyceraldehyde 3-phosphate + Pyruvate (R05605, EC 4.1.2.14). Catalysed by 2-dehydro-3-deoxyphosphogluconate aldolase / (4S)-4-hydroxy-2-oxoglutarate aldolase: K6V31_03880.

## Phosphate acetyltransferase-acetate kinase pathway, acetyl-CoA => acetate (module M00579, complete in this genome)
(1) Acetyl-CoA <=> Acetyl phosphate. Acetyl-CoA + Orthophosphate <=> CoA + Acetyl phosphate (R00230, EC 2.3.1.8). Catalysed by phosphate acetyltransferase: pta (K6V31_11965).
(2) Acetyl phosphate <=> Acetate. ATP + Acetate <=> ADP + Acetyl phosphate (R00315, EC 2.7.2.1). Catalysed by acetate kinase: K6V31_11970.

## CAM (Crassulacean acid metabolism), light (module M00169, complete in this genome)
(1) (S)-Malate <=> Pyruvate + CO2. (S)-Malate + NADP+ <=> Pyruvate + CO2 + NADPH + H+ (R00216, EC 1.1.1.40). Catalysed by malate dehydrogenase (oxaloacetate-decarboxylating)(NADP+): K6V31_06985.
(2) Pyruvate <=> Phosphoenolpyruvate. ATP + Pyruvate + Orthophosphate <=> AMP + Phosphoenolpyruvate + Diphosphate (R00206, EC 2.7.9.1). Catalysed by pyruvate, orthophosphate dikinase: ppdK (K6V31_01905).

## Reductive citrate cycle (Arnon-Buchanan cycle) (module M00173, partly present)
(1) Acetyl-CoA <=> Pyruvate. 2 Reduced ferredoxin + Acetyl-CoA + CO2 + 2 H+ <=> 2 Oxidized ferredoxin + Pyruvate + CoA (R01196, EC 1.2.7.1, 1.2.7.11). Catalysed by 2-oxoglutarate/2-oxoacid ferredoxin oxidoreductase subunit alpha: K6V31_00320, K6V31_10015; 2-oxoglutarate/2-oxoacid ferredoxin oxidoreductase subunit beta: K6V31_00315, K6V31_10020; pyruvate-ferredoxin/flavodoxin oxidoreductase: nifJ (K6V31_15215). Alternatively: Pyruvate + CoA + Oxidized flavodoxin <=> Acetyl-CoA + CO2 + Reduced flavodoxin (R10866, EC 1.2.8.1). Catalysed by pyruvate-ferredoxin/flavodoxin oxidoreductase: nifJ.
(2) Pyruvate <=> Phosphoenolpyruvate. Reaction R00206 (ppdK), as in step 2 of module M00169.
(3) Phosphoenolpyruvate <=> Oxaloacetate. Reaction R00345. No gene is listed for this step.
Alternative to steps 2-3: Pyruvate <=> Oxaloacetate. ATP + Pyruvate + HCO3- <=> ADP + Orthophosphate + Oxaloacetate (R00344, EC 6.4.1.1). Catalysed by pyruvate carboxylase subunit B: K6V31_01550, K6V31_15575.
(4) Oxaloacetate <=> (S)-Malate. (S)-Malate + NAD+ <=> Oxaloacetate + NADH + H+ (R00342, EC 1.1.1.37). Catalysed by malate dehydrogenase: K6V31_12380, mdh (K6V31_14085).
(5) (S)-Malate <=> Fumarate. (S)-Malate <=> Fumarate + H2O (R01082, EC 4.2.1.2). Catalysed by fumarate hydratase, class I: K6V31_08665.
(6) Fumarate <=> Succinate. Quinone + Succinate <=> Hydroquinone + Fumarate (R02164, EC 1.3.5.1). Catalysed by succinate dehydrogenase flavoprotein subunit: K6V31_10380; succinate dehydrogenase iron-sulfur subunit: K6V31_10385; succinate dehydrogenase cytochrome b subunit: K6V31_10375.
(7) Succinate <=> Succinyl-CoA. Reaction R00405. No gene is listed for this step.
(8) Succinyl-CoA <=> 2-Oxoglutarate. 2 Reduced ferredoxin + Succinyl-CoA + CO2 + 2 H+ <=> 2 Oxidized ferredoxin + 2-Oxoglutarate + CoA (R01197, EC 1.2.7.11, 1.2.7.3). Catalysed by 2-oxoglutarate/2-oxoacid ferredoxin oxidoreductase subunit alpha: K6V31_00320, K6V31_10015; 2-oxoglutarate/2-oxoacid ferredoxin oxidoreductase subunit beta: K6V31_00315, K6V31_10020; 2-oxoglutarate ferredoxin oxidoreductase subunit delta: K6V31_00325; 2-oxoglutarate ferredoxin oxidoreductase subunit gamma: K6V31_00310.
(9) 2-Oxoglutarate <=> Isocitrate. Isocitrate + NADP+ <=> 2-Oxoglutarate + CO2 + NADPH + H+ (R00267, EC 1.1.1.42). Catalysed by isocitrate dehydrogenase: icd (K6V31_07420).
(10) Isocitrate <=> cis-Aconitate. Isocitrate <=> cis-Aconitate + H2O (R01900, EC 4.2.1.3). Catalysed by aconitate hydratase: K6V31_07425.
(11) cis-Aconitate <=> Citrate. Citrate <=> cis-Aconitate + H2O (R01325, EC 4.2.1.3). Catalysed by aconitate hydratase: K6V31_07425.
(12) Citrate <=> (3S)-Citryl-CoA. Reaction R01322. No gene is listed for this step.
(13) (3S)-Citryl-CoA <=> Oxaloacetate + Acetyl-CoA. Reaction R00354. No gene is listed for this step.

## Reductive pentose phosphate cycle (Calvin cycle) (module M00165, partly present)
(1) CO2 + D-Ribulose 1,5-bisphosphate <=> 3-Phospho-D-glycerate. Reaction R00024. No gene is listed for this step.
(2) 3-Phospho-D-glycerate <=> 3-Phospho-D-glyceroyl phosphate. ATP + 3-Phospho-D-glycerate <=> ADP + 3-Phospho-D-glyceroyl phosphate (R01512, EC 2.7.2.3). Catalysed by phosphoglycerate kinase: K6V31_15760.
(3) 3-Phospho-D-glyceroyl phosphate <=> D-Glyceraldehyde 3-phosphate. D-Glyceraldehyde 3-phosphate + Orthophosphate + NAD+ <=> 3-Phospho-D-glyceroyl phosphate + NADH + H+ (R01061, EC 1.2.1.12). Catalysed by glyceraldehyde 3-phosphate dehydrogenase (phosphorylating): gap (K6V31_14665).
(4) D-Glyceraldehyde 3-phosphate <=> Glycerone phosphate (R01015, EC 5.3.1.1). Catalysed by triosephosphate isomerase (TIM): tpiA (K6V31_14145).
(5) D-Glyceraldehyde 3-phosphate + Glycerone phosphate <=> D-Fructose 1,6-bisphosphate. D-Fructose 1,6-bisphosphate <=> Glycerone phosphate + D-Glyceraldehyde 3-phosphate (R01068, EC 4.1.2.13). Catalysed by fructose-bisphosphate aldolase, class II: K6V31_05760.
(6) D-Fructose 1,6-bisphosphate <=> D-Fructose 6-phosphate. D-Fructose 1,6-bisphosphate + H2O <=> D-Fructose 6-phosphate + Orthophosphate (R00762, EC 3.1.3.11). Catalysed by fructose-1,6-bisphosphatase III: K6V31_00890.
(7) D-Fructose 6-phosphate + D-Glyceraldehyde 3-phosphate <=> D-Erythrose 4-phosphate + D-Xylulose 5-phosphate. Reaction R01067 (K6V31_00345), as in step 8 of module M00004.
(8) D-Erythrose 4-phosphate + Glycerone phosphate <=> Sedoheptulose 1,7-bisphosphate. Sedoheptulose 1,7-bisphosphate <=> Glycerone phosphate + D-Erythrose 4-phosphate (R01829, EC 4.1.2.13). Catalysed by fructose-bisphosphate aldolase, class II: K6V31_05760.
(9) From the product of step 7: D-Erythrose 4-phosphate + D-Fructose 6-phosphate <=> Sedoheptulose 7-phosphate + D-Glyceraldehyde 3-phosphate. Reaction R08575 (fsa), as in step 7 of module M00004.
(10) From the product of step 8: Sedoheptulose 1,7-bisphosphate <=> Sedoheptulose 7-phosphate. Reaction R01845. No gene is listed for this step.
(11) Sedoheptulose 7-phosphate + D-Glyceraldehyde 3-phosphate <=> D-Ribose 5-phosphate + D-Xylulose 5-phosphate. Reaction R01641 (K6V31_00345), as in step 6 of module M00004.
(12) D-Ribose 5-phosphate <=> D-Ribulose 5-phosphate. Reaction R01056 (rpiB), as in step 5 of module M00004.
(13) From the product of step 11: D-Xylulose 5-phosphate <=> D-Ribulose 5-phosphate. Reaction R01529 (rpe), as in step 4 of module M00004.
(14) D-Ribulose 5-phosphate <=> D-Ribulose 1,5-bisphosphate. Reaction R01523. No gene is listed for this step.

## Further reactions
(S)-Methylmalonyl-CoA <=> (R)-Methylmalonyl-CoA. (R)-Methylmalonyl-CoA <=> (S)-Methylmalonyl-CoA (R02765, EC 5.1.99.1). Catalysed by methylmalonyl-CoA/ethylmalonyl-CoA epimerase: mce (K6V31_05730).
(R)-Methylmalonyl-CoA <=> Succinyl-CoA (R00833, EC 5.4.99.2). Catalysed by methylmalonyl-CoA mutase: scpA (K6V31_07595), mutA (K6V31_07600).
(2S)-Ethylmalonyl-CoA <=> (2R)-Ethylmalonyl-CoA (R09979, EC 5.1.99.1). Catalysed by methylmalonyl-CoA/ethylmalonyl-CoA epimerase: mce.
Oxaloacetate + Acetyl-CoA <=> Citrate. Citrate + CoA <=> Acetyl-CoA + H2O + Oxaloacetate (R00351, EC 2.3.3.1, 2.3.3.5). Catalysed by citrate synthase: K6V31_07415.
Isocitrate <=> Oxalosuccinate. Isocitrate + NADP+ <=> Oxalosuccinate + NADPH + H+ (R01899, EC 1.1.1.42). Catalysed by isocitrate dehydrogenase: icd.
Oxalosuccinate <=> 2-Oxoglutarate. Oxalosuccinate <=> 2-Oxoglutarate + CO2 (R00268, EC 1.1.1.42). Catalysed by isocitrate dehydrogenase: icd.
2-Oxoglutarate <=> L-Glutamate. L-Glutamate + NADP+ + H2O <=> 2-Oxoglutarate + Ammonia + NADPH + H+ (R00248, EC 1.4.1.4). Catalysed by glutamate dehydrogenase (NADP+): K6V31_06995, gdhA (K6V31_07150).
Glycine <=> L-Serine. 5,10-Methylenetetrahydrofolate + Glycine + H2O <=> Tetrahydrofolate + L-Serine (R00945, EC 2.1.2.1). Catalysed by glycine hydroxymethyltransferase: K6V31_02320.
Hydroxypyruvate <=> D-Glycerate. D-Glycerate + NAD+ <=> Hydroxypyruvate + NADH + H+ (R01388, EC 1.1.1.29). Catalysed by glycerate dehydrogenase: K6V31_01515.
D-Glycerate <=> 2-Phospho-D-glycerate. D-Glycerate + ATP <=> 2-Phospho-D-glycerate + ADP (R08572, EC 2.7.1.165). Catalysed by glycerate 2-kinase: K6V31_01695, K6V31_12480.
2-Phospho-D-glycerate <=> Phosphoenolpyruvate. 2-Phospho-D-glycerate <=> Phosphoenolpyruvate + H2O (R00658, EC 4.2.1.11). Catalysed by enolase 1/2/3: eno (K6V31_05805).
Phenylacetic acid <=> Phenylacetyl-CoA. ATP + Phenylacetic acid + CoA <=> AMP + Diphosphate + Phenylacetyl-CoA (R02539, EC 6.2.1.30). Catalysed by phenylacetate-CoA ligase: K6V31_02110.
Acetate <=> Acetyl-CoA. ATP + Acetate + CoA <=> AMP + Diphosphate + Acetyl-CoA (R00235, EC 6.2.1.1). Catalysed by acetyl-CoA synthetase: K6V31_12195.
Formate + Tetrahydrofolate <=> 10-Formyltetrahydrofolate. Tetrahydrofolate + Formate + ATP <=> ADP + Orthophosphate + 10-Formyltetrahydrofolate (R00943, EC 6.3.4.3). Catalysed by formate--tetrahydrofolate ligase: K6V31_02315.
10-Formyltetrahydrofolate <=> 5,10-Methenyltetrahydrofolate. 5,10-Methenyltetrahydrofolate + H2O <=> 10-Formyltetrahydrofolate + H+ (R01655, EC 3.5.4.9). Catalysed by methylenetetrahydrofolate dehydrogenase (NADP+) / methenyltetrahydrofolate cyclohydrolase: folD (K6V31_04960).
5,10-Methenyltetrahydrofolate <=> 5,10-Methylenetetrahydrofolate. 5,10-Methylenetetrahydrofolate + NADP+ <=> 5,10-Methenyltetrahydrofolate + NADPH (R01220, EC 1.5.1.5). Catalysed by methylenetetrahydrofolate dehydrogenase (NADP+) / methenyltetrahydrofolate cyclohydrolase: folD.
5,10-Methylenetetrahydrofolate <=> 5-Methyltetrahydrofolate. 5-Methyltetrahydrofolate + NAD+ <=> 5,10-Methylenetetrahydrofolate + NADH + H+ (R07168, EC 1.5.1.54). Catalysed by methylenetetrahydrofolate reductase (NADH): metF (K6V31_08960).
(2R)-3-Sulfolactate <=> 3-Sulfopyruvate. (2R)-3-Sulfolactate + NAD+ <=> 3-Sulfopyruvate + NADH + H+ (R07136, EC 1.1.1.37). Catalysed by malate dehydrogenase: K6V31_12380, mdh.
L-Aspartate <=> 4-Phospho-L-aspartate. ATP + L-Aspartate <=> ADP + 4-Phospho-L-aspartate (R00480, EC 2.7.2.4). Catalysed by aspartate kinase: K6V31_04705, K6V31_12530; bifunctional aspartokinase / homoserine dehydrogenase 1: thrA (K6V31_08905).
4-Phospho-L-aspartate <=> L-Aspartate 4-semialdehyde. L-Aspartate 4-semialdehyde + Orthophosphate + NADP+ <=> 4-Phospho-L-aspartate + NADPH + H+ (R02291, EC 1.2.1.11). Catalysed by aspartate-semialdehyde dehydrogenase: K6V31_11885.
D-Fructose 6-phosphate <=> D-Fructose 1,6-bisphosphate. ATP + D-Fructose 6-phosphate <=> ADP + D-Fructose 1,6-bisphosphate (R00756, EC 2.7.1.11). Catalysed by 6-phosphofructokinase 1: pfkA (K6V31_07395); ATP-dependent phosphofructokinase / diphosphate-dependent phosphofructokinase: K6V31_11260.
Oxaloacetate <=> Phosphoenolpyruvate. ATP + Oxaloacetate <=> ADP + Phosphoenolpyruvate + CO2 (R00341, EC 4.1.1.49). Catalysed by phosphoenolpyruvate carboxykinase (ATP): pckA (K6V31_10045).
Sulfate <=> Adenylyl sulfate. ATP + Sulfate <=> Diphosphate + Adenylyl sulfate (R00529, EC 2.7.7.4). Catalysed by sulfate adenylyltransferase subunit 1: cysN (K6V31_00505); sulfate adenylyltransferase subunit 2: cysD (K6V31_00500).
Adenylyl sulfate <=> 3'-Phosphoadenylyl sulfate. ATP + Adenylyl sulfate <=> ADP + 3'-Phosphoadenylyl sulfate (R00509, EC 2.7.1.25). Catalysed by adenylylsulfate kinase: cysC (K6V31_00495).
(Z)-But-2-ene-1,2,3-tricarboxylate <=> (2S,3R)-3-Hydroxybutane-1,2,3-tricarboxylate. (2S,3R)-3-Hydroxybutane-1,2,3-tricarboxylate <=> (Z)-But-2-ene-1,2,3-tricarboxylate + H2O (R04425, EC 4.2.1.99). Catalysed by aconitate hydratase A / 2-methylisocitrate dehydratase: K6V31_07425.
Acetate <=> Acetyl-CoA. ATP + Acetate + CoA <=> ADP + Acetyl-CoA + Orthophosphate (R00229, EC 6.2.1.13). Catalysed by acetate---CoA ligase (ADP-forming): K6V31_10225.
Ethylene glycol <=> Glycolaldehyde. Ethylene glycol + NAD+ <=> Glycolaldehyde + NADH + H+ (R01781, EC 1.1.1.77). Catalysed by lactaldehyde reductase: fucO (K6V31_12280).
Glycolate <=> Glyoxylate. Glycolate + NAD+ <=> Glyoxylate + NADH + H+ (R00717, EC 1.1.1.29). Catalysed by glycerate dehydrogenase: K6V31_01515.
Pyruvate <=> Phosphoenolpyruvate. ATP + Pyruvate <=> ADP + Phosphoenolpyruvate (R00200, EC 2.7.1.40). Catalysed by pyruvate kinase: pyk (K6V31_10115).
3-Phosphonopyruvate <=> Phosphonoacetaldehyde. 3-Phosphonopyruvate <=> Phosphonoacetaldehyde + CO2 (R04053, EC 4.1.1.82). Catalysed by phosphonopyruvate decarboxylase: aepY (K6V31_00390).
Phosphonoacetaldehyde <=> Acetaldehyde. Phosphonoacetaldehyde + H2O <=> Acetaldehyde + Orthophosphate (R00747, EC 3.11.1.1). Catalysed by phosphonoacetaldehyde hydrolase: K6V31_06225.
Pyruvate <=> Acetyl-CoA. Pyruvate + CoA + NAD+ <=> Acetyl-CoA + CO2 + NADH + H+ (R00209, EC 1.2.1.104). Catalysed by dihydrolipoyl dehydrogenase: lpdA (K6V31_10725).
Pyruvate <=> Acetyl-CoA. Acetyl-CoA + Formate <=> CoA + Pyruvate (R00212, EC 2.3.1.54). Catalysed by formate C-acetyltransferase: pflB (K6V31_01175).
2-Oxoglutarate <=> Succinyl-CoA. 2-Oxoglutarate + CoA + NAD+ <=> Succinyl-CoA + CO2 + NADH + H+ (R08549, EC 1.2.1.105). Catalysed by dihydrolipoyl dehydrogenase: lpdA.
L-Glutamate <=> 4-Aminobutanoate. L-Glutamate <=> 4-Aminobutanoate + CO2 (R00261, EC 4.1.1.15). Catalysed by glutamate decarboxylase: K6V31_04350.
L-Glutamate <=> L-Glutamyl-tRNA(Glu). tRNA(Glu) + L-Glutamate + ATP <=> L-Glutamyl-tRNA(Glu) + Diphosphate + AMP (R05578, EC 6.1.1.17). Catalysed by glutamyl-tRNA synthetase: gltX (K6V31_09505).
Hydroxymethylbilane <=> Uroporphyrinogen III. Hydroxymethylbilane <=> Uroporphyrinogen III + H2O (R03165, EC 4.2.1.75). Catalysed by uroporphyrinogen-III synthase: K6V31_10595.
3-Phospho-D-glycerate <=> 3-Phosphonooxypyruvate. 3-Phospho-D-glycerate + NAD+ <=> 3-Phosphonooxypyruvate + NADH + H+ (R01513, EC 1.1.1.95). Catalysed by D-3-phosphoglycerate dehydrogenase / 2-oxoglutarate reductase: K6V31_01620.
Glycerone phosphate <=> Methylglyoxal. Glycerone phosphate <=> Methylglyoxal + Orthophosphate (R01016, EC 4.2.3.3). Catalysed by methylglyoxal synthase: K6V31_07790.
D-Fructose 6-phosphate <=> D-Fructose 1,6-bisphosphate. Diphosphate + D-Fructose 6-phosphate <=> Orthophosphate + D-Fructose 1,6-bisphosphate (R00764, EC 2.7.1.90). Catalysed by diphosphate-dependent phosphofructokinase: K6V31_00235; ATP-dependent phosphofructokinase / diphosphate-dependent phosphofructokinase: K6V31_11260.
D-Ribose 5-phosphate <=> 5-Phospho-alpha-D-ribose 1-diphosphate. ATP + D-Ribose 5-phosphate <=> AMP + 5-Phospho-alpha-D-ribose 1-diphosphate (R01049, EC 2.7.6.1). Catalysed by ribose-phosphate pyrophosphokinase: K6V31_02505.
Glutaconyl-1-CoA <=> Crotonoyl-CoA. Glutaconyl-1-CoA <=> Crotonoyl-CoA + CO2 (R03028, EC 1.3.8.6, 7.2.4.5). Catalysed by carboxybiotin decarboxylase: K6V31_05750, K6V31_15580; glutaconyl-CoA/methylmalonyl-CoA decarboxylase subunit gamma: K6V31_05745.
L-Serine <=> O-Acetyl-L-serine. L-Serine + Acetyl-CoA <=> O-Acetyl-L-serine + CoA (R00586, EC 2.3.1.30). Catalysed by serine O-acetyltransferase: K6V31_02420, K6V31_10465, K6V31_12810.
Hydrogen sulfide + O-Acetyl-L-serine <=> Acetate + L-Cysteine. O-Acetyl-L-serine + Hydrogen sulfide <=> L-Cysteine + Acetate (R00897, EC 2.5.1.47). Catalysed by cysteine synthase: cysK (K6V31_06450), cysK (K6V31_10460).
L-Serine <=> 5,10-Methylenetetrahydromethanopterin. L-Serine + 5,6,7,8-Tetrahydromethanopterin <=> 5,10-Methylenetetrahydromethanopterin + Glycine + H2O (R09099, EC 2.1.2.1). Catalysed by glycine hydroxymethyltransferase: K6V31_02320.
2-Phospho-D-glycerate <=> 3-Phospho-D-glycerate (R01518, EC 5.4.2.12). Catalysed by 2,3-bisphosphoglycerate-independent phosphoglycerate mutase: gpmI (K6V31_11515); 2,3-bisphosphoglycerate-independent phosphoglycerate mutase: K6V31_08900.
alpha-D-Glucose 6-phosphate <=> beta-D-Fructose 6-phosphate (R02740, EC 5.3.1.9). Catalysed by glucose-6-phosphate isomerase: K6V31_07675; glucose-6-phosphate isomerase, archaeal: K6V31_10165, K6V31_10180.
L-Aspartate 4-semialdehyde <=> (2S,4S)-4-Hydroxy-2,3,4,5-tetrahydrodipicolinate. L-Aspartate 4-semialdehyde + Pyruvate <=> (2S,4S)-4-Hydroxy-2,3,4,5-tetrahydrodipicolinate + H2O (R10147, EC 4.3.3.7). Catalysed by 4-hydroxy-tetrahydrodipicolinate synthase: dapA (K6V31_03275).
Ammonia <=> L-Glutamine. ATP + L-Glutamate + Ammonia <=> ADP + Orthophosphate + L-Glutamine (R00253, EC 6.3.1.2). Catalysed by glutamine synthetase: K6V31_06390, K6V31_14995.
3'-Phosphoadenylyl sulfate <=> Adenylyl sulfate. 3'-Phosphoadenylyl sulfate + H2O <=> Adenylyl sulfate + Orthophosphate (R00508, EC 3.1.3.7). Catalysed by 3'(2'), 5'-bisphosphate nucleotidase: cysQ (K6V31_00485); bifunctional oligoribonuclease and PAP phosphatase NrnA: K6V31_14295.
UDP-glucose <=> UDP-glucuronate. UDP-glucose + H2O + 2 NAD+ <=> UDP-glucuronate + 2 NADH + 2 H+ (R00286, EC 1.1.1.22). Catalysed by UDPglucose 6-dehydrogenase: K6V31_03080.
O-Phospho-L-serine <=> L-Serine. O-Phospho-L-serine + H2O <=> L-Serine + Orthophosphate (R00582, EC 3.1.3.3). Catalysed by phosphoserine phosphatase: serB (K6V31_03095).
(R)-Lactate <=> Pyruvate. (R)-Lactate + NAD+ <=> Pyruvate + NADH + H+ (R00704, EC 1.1.1.28). Catalysed by D-lactate dehydrogenase: K6V31_04825.
Ethanol <=> Acetaldehyde. Ethanol + NAD+ <=> Acetaldehyde + NADH + H+ (R00754, EC 1.1.1.1). Catalysed by alcohol dehydrogenase: K6V31_06005.
D-Fructose 1-phosphate <=> Glycerone phosphate. D-Fructose 1-phosphate <=> Glycerone phosphate + D-Glyceraldehyde (R02568, EC 4.1.2.13). Catalysed by fructose-bisphosphate aldolase, class II: K6V31_05760.
D-Glucose 1-phosphate <=> alpha-D-Glucose. D-Glucose 1-phosphate + H2O <=> alpha-D-Glucose + Orthophosphate (R00947, EC 3.1.3.10). Catalysed by glucose-1-phosphatase: K6V31_09700.
alpha-D-Glucose <=> beta-D-Glucose (R01602, EC 5.1.3.3). Catalysed by aldose 1-epimerase: K6V31_00360.
beta-D-Glucose <=> beta-D-Glucose 6-phosphate. ATP + beta-D-Glucose <=> ADP + beta-D-Glucose 6-phosphate (R01600, EC 2.7.1.2). Catalysed by glucokinase: K6V31_10175, K6V31_12420, K6V31_14005, K6V31_14210.
alpha-D-Glucose <=> alpha-D-Glucose 6-phosphate. ATP + alpha-D-Glucose <=> ADP + alpha-D-Glucose 6-phosphate (R01786, EC 2.7.1.2). Catalysed by glucokinase: K6V31_10175, K6V31_12420, K6V31_14005, K6V31_14210.
D-Glucose 1-phosphate <=> alpha-D-Glucose 6-phosphate (R00959, EC 5.4.2.2). Catalysed by phosphoglucomutase: K6V31_04325.
D-Glucuronate <=> D-Fructuronate (R01482, EC 5.3.1.12). Catalysed by glucuronate isomerase: uxaC.
Pyridoxamine <=> Pyridoxal. Pyridoxamine + H2O + Oxygen <=> Pyridoxal + Ammonia + Hydrogen peroxide (R01710, EC 1.4.3.5). Catalysed by pyridoxamine 5'-phosphate oxidase: pdxH (K6V31_00940).
Pyridoxine <=> Pyridoxal. Pyridoxine + Oxygen <=> Pyridoxal + Hydrogen peroxide (R01711, EC 1.4.3.5). Catalysed by pyridoxamine 5'-phosphate oxidase: pdxH.
O-Phospho-L-homoserine <=> L-Threonine. O-Phospho-L-homoserine + H2O <=> L-Threonine + Orthophosphate (R01466, EC 4.2.3.1). Catalysed by threonine synthase: thrC (K6V31_08895).
L-Threonine <=> Glycine. L-Threonine <=> Glycine + Acetaldehyde (R00751, EC 4.1.2.48). Catalysed by threonine aldolase: K6V31_06375.
L-Homoserine <=> L-Aspartate 4-semialdehyde. L-Homoserine + NAD+ <=> L-Aspartate 4-semialdehyde + NADH + H+ (R01773, EC 1.1.1.3). Catalysed by bifunctional aspartokinase / homoserine dehydrogenase 1: thrA.
L-Homoserine <=> L-Aspartate 4-semialdehyde. L-Homoserine + NADP+ <=> L-Aspartate 4-semialdehyde + NADPH + H+ (R01775, EC 1.1.1.3). Catalysed by bifunctional aspartokinase / homoserine dehydrogenase 1: thrA.
L-Homoserine <=> O-Succinyl-L-homoserine. Succinyl-CoA + L-Homoserine <=> CoA + O-Succinyl-L-homoserine (R01777, EC 2.3.1.46). Catalysed by homoserine O-succinyltransferase/O-acetyltransferase: metA (K6V31_08950).
Pectin <=> Pectate. Pectin + n H2O <=> n Methanol + Pectate (R02362, EC 3.1.1.11). Catalysed by pectinesterase: K6V31_07950, K6V31_08005, K6V31_08015.
L-Rhamnose <=> L-Rhamnulose (R02437, EC 5.3.1.14). Catalysed by L-rhamnose isomerase: K6V31_12265.
L-Rhamnulose <=> L-Rhamnulose 1-phosphate. ATP + L-Rhamnulose <=> ADP + L-Rhamnulose 1-phosphate (R03014, EC 2.7.1.5). Catalysed by rhamnulokinase: K6V31_12260.
L-Rhamnulose 1-phosphate <=> (S)-Lactaldehyde + Glycerone phosphate. L-Rhamnulose 1-phosphate <=> Glycerone phosphate + (S)-Lactaldehyde (R02263, EC 4.1.2.19). Catalysed by rhamnulose-1-phosphate aldolase: rhaD (K6V31_12275).
meso-2,6-Diaminoheptanedioate <=> L-Lysine. meso-2,6-Diaminoheptanedioate <=> L-Lysine + CO2 (R00451, EC 4.1.1.20). Catalysed by diaminopimelate decarboxylase: lysA (K6V31_04700).
D-Allose 6-phosphate <=> D-Allulose 6-phosphate (R09030, EC 5.3.1.6). Catalysed by ribose 5-phosphate isomerase B: rpiB.
2-Aminoethylphosphonate <=> Phosphonoacetaldehyde. 2-Aminoethylphosphonate + Pyruvate <=> Phosphonoacetaldehyde + L-Alanine (R04152, EC 2.6.1.37). Catalysed by 2-aminoethylphosphonate-pyruvate transaminase: K6V31_06220.
O-Phospho-L-serine <=> 3-Phosphonooxypyruvate. O-Phospho-L-serine + 2-Oxoglutarate <=> 3-Phosphonooxypyruvate + L-Glutamate (R04173, EC 2.6.1.52). Catalysed by phosphoserine aminotransferase: serC (K6V31_01615).
2,3,4,5-Tetrahydrodipicolinate <=> (2S,4S)-4-Hydroxy-2,3,4,5-tetrahydrodipicolinate. 2,3,4,5-Tetrahydrodipicolinate + NAD+ + H2O <=> (2S,4S)-4-Hydroxy-2,3,4,5-tetrahydrodipicolinate + NADH + H+ (R04198, EC 1.17.1.8). Catalysed by 4-hydroxy-tetrahydrodipicolinate reductase: dapB (K6V31_11120).
2,3,4,5-Tetrahydrodipicolinate <=> (2S,4S)-4-Hydroxy-2,3,4,5-tetrahydrodipicolinate. 2,3,4,5-Tetrahydrodipicolinate + NADP+ + H2O <=> (2S,4S)-4-Hydroxy-2,3,4,5-tetrahydrodipicolinate + NADPH + H+ (R04199, EC 1.17.1.8). Catalysed by 4-hydroxy-tetrahydrodipicolinate reductase: dapB.
N-Succinyl-LL-2,6-diaminoheptanedioate <=> N-Succinyl-2-L-amino-6-oxoheptanedioate. N-Succinyl-LL-2,6-diaminoheptanedioate + 2-Oxoglutarate <=> N-Succinyl-2-L-amino-6-oxoheptanedioate + L-Glutamate (R04475, EC 2.6.1.17). Catalysed by acetylornithine/N-succinyldiaminopimelate aminotransferase: K6V31_12210.
trans-3-Chloro-2-propene-1-ol <=> trans-3-Chloroallyl aldehyde. trans-3-Chloro-2-propene-1-ol + NAD+ <=> trans-3-Chloroallyl aldehyde + NADH + H+ (R05233, EC 1.1.1.1). Catalysed by alcohol dehydrogenase: K6V31_06005.
cis-3-Chloro-2-propene-1-ol <=> cis-3-Chloroallyl aldehyde. cis-3-Chloro-2-propene-1-ol + NAD+ <=> cis-3-Chloroallyl aldehyde + NADH + H+ (R05234, EC 1.1.1.1). Catalysed by alcohol dehydrogenase: K6V31_06005.
D-Mannonate <=> 2-Dehydro-3-deoxy-D-gluconate. D-Mannonate <=> 2-Dehydro-3-deoxy-D-gluconate + H2O (R05606, EC 4.2.1.8). Catalysed by mannonate dehydratase: uxuA (K6V31_08140), uxuA (K6V31_11050).
1-Hydroxymethylnaphthalene <=> 1-Naphthaldehyde. 1-Hydroxymethylnaphthalene + NAD+ <=> 1-Naphthaldehyde + NADH + H+ (R06917, EC 1.1.1.1). Catalysed by alcohol dehydrogenase: K6V31_06005.
(2-Naphthyl)methanol <=> 2-Naphthaldehyde. (2-Naphthyl)methanol + NAD+ <=> 2-Naphthaldehyde + NADH + H+ (R06927, EC 1.1.1.1). Catalysed by alcohol dehydrogenase: K6V31_06005.

## Other genes on the map
kduI (K6V31_08030): 5-dehydro-4-deoxy-D-glucuronate isomerase [K01815; EC 5.3.1.17]
kduI (K6V31_10565): 5-dehydro-4-deoxy-D-glucuronate isomerase [K01815; EC 5.3.1.17]
K6V31_08010: cupin domain-containing protein [K26933; EC 4.2.99.25]

## Modules complete in this genome
Pentose phosphate pathway (Pentose phosphate cycle) (M00004)
Pentose phosphate pathway, oxidative phase, glucose-6P => ribulose-5P (M00006)
Pentose phosphate pathway, non-oxidative phase, fructose-6P => ribose-5P (M00007)
Galacturonate degradation, bacteria, galacturonate => pyruvate + glyceraldehyde-3P (M00631)
Phosphate acetyltransferase-acetate kinase pathway, acetyl-CoA => acetate (M00579)
CAM (Crassulacean acid metabolism), light (M00169)

## Related pathways
Glycolysis / Gluconeogenesis; Citrate cycle (TCA cycle); Pentose phosphate pathway; Fructose and mannose metabolism; Purine metabolism; Glycine, serine and threonine metabolism; Lysine biosynthesis; Lysine degradation; Tyrosine metabolism; Phenylalanine metabolism; Phosphonate and phosphinate metabolism; Inositol phosphate metabolism; Pyruvate metabolism; Chloroalkane and chloroalkene degradation; Naphthalene degradation; Glyoxylate and dicarboxylate metabolism; Methane metabolism; Carbon fixation by Calvin cycle; Other carbon fixation pathways; Vitamin B6 metabolism; Nicotinate and nicotinamide metabolism; Nitrogen metabolism; Sulfur metabolism
